Pathway: Nucleotide metabolism - Mustela lutreola (European mink)
KEGG pathway mlk01232
Organism: Mustela lutreola (European mink) (Eukaryotes > Animals > Mammals > Carnivora)
Projected from a reference pathway through KEGG orthologs, so not all of it need apply to this organism.
Class: Pathway map

Deoxyribonucleotide biosynthesis, ADP/GDP/CDP/UDP => dATP/dGTP/dCTP/dUTP (module M00053, complete in this genome)
1. ADP => dADP. dADP + Thioredoxin disulfide + H2O <=> Thioredoxin + ADP (R02017, EC 1.17.4.1). Catalysed by ribonucleoside-diphosphate reductase subunit M1: RRM1 (131808217); ribonucleoside-diphosphate reductase subunit M2: RRM2 (131807381), RRM2B (131826529).
2. dADP <=> dATP. ATP + dADP <=> ADP + dATP (R01137, EC 2.7.4.6). Catalysed by nucleoside-diphosphate kinase: NME7 (131814612), NME2 (131817110), NME1 (131817111), 131818580, NME4 (131819237), NME3 (131819968), NME6 (131823884), 131825253, 131825724, 131826922, 131830083; adenylate/nucleoside-diphosphate kinase: AK9 (131833518).
3. New starting compound: GDP => dGDP. dGDP + Thioredoxin disulfide + H2O <=> GDP + Thioredoxin (R02019, EC 1.17.4.1). Catalysed by ribonucleoside-diphosphate reductase subunit M1: RRM1; ribonucleoside-diphosphate reductase subunit M2: RRM2, RRM2B.
4. dGDP <=> dGTP. ATP + dGDP <=> ADP + dGTP (R01857, EC 2.7.4.6). Catalysed by nucleoside-diphosphate kinase: NME7, NME2, NME1, 131818580, NME4, NME3, NME6, 131825253, 131825724, 131826922, 131830083; adenylate/nucleoside-diphosphate kinase: AK9.
5. New starting compound: CDP => dCDP. dCDP + Thioredoxin disulfide + H2O <=> Thioredoxin + CDP (R02024, EC 1.17.4.1). Catalysed by ribonucleoside-diphosphate reductase subunit M1: RRM1; ribonucleoside-diphosphate reductase subunit M2: RRM2, RRM2B.
6. dCDP <=> dCTP. ATP + dCDP <=> ADP + dCTP (R02326, EC 2.7.4.6). Catalysed by nucleoside-diphosphate kinase: NME7, NME2, NME1, 131818580, NME4, NME3, NME6, 131825253, 131825724, 131826922, 131830083; adenylate/nucleoside-diphosphate kinase: AK9.
7. New starting compound: UDP <=> dUDP. dUDP + Thioredoxin disulfide + H2O <=> Thioredoxin + UDP (R02018, EC 1.17.4.1). Catalysed by ribonucleoside-diphosphate reductase subunit M1: RRM1; ribonucleoside-diphosphate reductase subunit M2: RRM2, RRM2B.
8. dUDP <=> dUTP. ATP + dUDP <=> ADP + dUTP (R02331, EC 2.7.4.6). Catalysed by nucleoside-diphosphate kinase: NME7, NME2, NME1, 131818580, NME4, NME3, NME6, 131825253, 131825724, 131826922, 131830083; adenylate/nucleoside-diphosphate kinase: AK9.

Adenine ribonucleotide degradation, AMP => Urate (module M00958, complete in this genome)
1. AMP => IMP. AMP + H2O <=> IMP + Ammonia (R00181, EC 3.5.4.6). Catalysed by AMP deaminase: AMPD3 (131809188), AMPD1 (131810044), AMPD2 (131810077).
2. IMP => Inosine. IMP + H2O <=> Inosine + Orthophosphate (R01126, EC 3.1.3.5). Catalysed by 5'-nucleotidase: NT5C1B (131807342), NT5C1A (131809801), NT5C (131815875), NT5M (131816481), NT5C2 (131828487); 5'-nucleotidase: NT5E (131833632).
3. From the substrate of step 1: AMP => Adenosine. AMP + H2O <=> Adenosine + Orthophosphate (R00183, EC 3.1.3.5). Catalysed by 5'-nucleotidase: NT5C1B, NT5C1A, NT5C, NT5M, NT5C2; 5'-nucleotidase: NT5E.
4. Adenosine => Inosine. Adenosine + H2O <=> Inosine + Ammonia (R01560, EC 3.5.4.4). Catalysed by adenosine deaminase: ADA (131807589); purine-nucleoside/S-methyl-5'-thioadenosine phosphorylase / adenosine deaminase: LACC1 (131813509); adenosine deaminase CECR1: ADA2 (131838354).
5. Inosine <=> Hypoxanthine. Inosine + Orthophosphate <=> Hypoxanthine + alpha-D-Ribose 1-phosphate (R01863, EC 2.4.2.1). Catalysed by purine-nucleoside phosphorylase: PNP (131836033); purine-nucleoside/S-methyl-5'-thioadenosine phosphorylase / adenosine deaminase: LACC1.
6. Hypoxanthine => Xanthine. Hypoxanthine + NAD+ + H2O <=> Xanthine + NADH + H+ (R01768, EC 1.17.1.4). Catalysed by xanthine dehydrogenase/oxidase: XDH (131840565). Alternatively: Hypoxanthine + Oxygen + H2O <=> Xanthine + Hydrogen peroxide (R01769, EC 1.17.3.2). Catalysed by xanthine dehydrogenase/oxidase: XDH.
7. Xanthine => Urate. Xanthine + NAD+ + H2O <=> Urate + NADH + H+ (R02103, EC 1.17.1.4). Catalysed by xanthine dehydrogenase/oxidase: XDH. Alternatively: Xanthine + H2O + Oxygen <=> Urate + Hydrogen peroxide (R02107, EC 1.17.3.2). Catalysed by xanthine dehydrogenase/oxidase: XDH.

Pyrimidine deoxyribonucleotide biosynthesis, UDP => dTTP (module M00938, complete in this genome)
1. UDP <=> dUDP. Reaction R02018 (RRM1, RRM2, RRM2B), as in step 7 of module M00053.
2. dUDP <=> dUTP. Reaction R02331 (NME7, NME2, NME1, 131818580, NME4, NME3, NME6, 131825253, 131825724, 131826922, 131830083, AK9), as in step 8 of module M00053.
3. dUTP => dUMP. dUTP + H2O <=> dUMP + Diphosphate (R02100, EC 3.6.1.23). Catalysed by dUTP diphosphatase: DUT (131836248).
4. dUMP => dTMP. dUMP + 5,10-Methylenetetrahydrofolate <=> Dihydrofolate + dTMP (R02101, EC 2.1.1.45). Catalysed by thymidylate synthase: TYMS (131811170).
5. dTMP => dTDP. ATP + dTMP <=> ADP + dTDP (R02094, EC 2.7.4.9). Catalysed by dTMP kinase: DTYMK (131827241).
6. dTDP <=> dTTP. ATP + dTDP <=> ADP + dTTP (R02093, EC 2.7.4.6). Catalysed by nucleoside-diphosphate kinase: NME7, NME2, NME1, 131818580, NME4, NME3, NME6, 131825253, 131825724, 131826922, 131830083; adenylate/nucleoside-diphosphate kinase: AK9.

Adenine ribonucleotide biosynthesis, IMP => ADP,ATP (module M00049, complete in this genome)
1. IMP => N6-(1,2-Dicarboxyethyl)-AMP. GTP + IMP + L-Aspartate <=> GDP + Orthophosphate + N6-(1,2-Dicarboxyethyl)-AMP (R01135, EC 6.3.4.4). Catalysed by adenylosuccinate synthase: ADSS2 (131814440), ADSS1 (131837050).
2. N6-(1,2-Dicarboxyethyl)-AMP => AMP. N6-(1,2-Dicarboxyethyl)-AMP <=> Fumarate + AMP (R01083, EC 4.3.2.2). Catalysed by adenylosuccinate lyase: ADSL (131839508).
3. AMP <=> ADP. ATP + AMP <=> 2 ADP (R00127, EC 2.7.4.3). Catalysed by adenylate kinase: AK4 (131808999), AK2 (131809438), AK5 (131810169), AK1 (131812047), AK8 (131812188), 131823382, AK7 (131836965); adenylate kinase: 131815272, AK6 (131832320); adenylate/nucleoside-diphosphate kinase: AK9. Alternatively: Nucleoside triphosphate + AMP <=> NDP + ADP (R00333, EC 2.7.4.10). Catalysed by nucleoside-triphosphate--adenylate kinase: AK3 (131812055).
4. ADP <=> ATP. ATP + NDP <=> ADP + Nucleoside triphosphate (R00331, EC 2.7.4.6). Catalysed by nucleoside-diphosphate kinase: NME7, NME2, NME1, 131818580, NME4, NME3, NME6, 131825253, 131825724, 131826922, 131830083; adenylate/nucleoside-diphosphate kinase: AK9.

Guanine ribonucleotide biosynthesis, IMP => GDP,GTP (module M00050, complete in this genome)
1. IMP => Xanthosine 5'-phosphate. IMP + NAD+ + H2O <=> Xanthosine 5'-phosphate + NADH + H+ (R01130, EC 1.1.1.205). Catalysed by IMP dehydrogenase: IMPDH2 (131823914), IMPDH1 (131829726).
2. Xanthosine 5'-phosphate => GMP. ATP + Xanthosine 5'-phosphate + Ammonia <=> AMP + Diphosphate + GMP (R01230, EC 6.3.5.2). Catalysed by GMP synthase (glutamine-hydrolysing): GMPS (131824957). Alternatively: ATP + Xanthosine 5'-phosphate + L-Glutamine + H2O <=> AMP + Diphosphate + GMP + L-Glutamate (R01231, EC 6.3.5.2). Catalysed by GMP synthase (glutamine-hydrolysing): GMPS.
3. GMP <=> GDP. ATP + GMP <=> ADP + GDP (R00332, EC 2.7.4.8). Catalysed by guanylate kinase: GUK1 (131832724).
4. GDP <=> GTP. ATP + GDP <=> ADP + GTP (R00330, EC 2.7.4.6). Catalysed by nucleoside-diphosphate kinase: NME7, NME2, NME1, 131818580, NME4, NME3, NME6, 131825253, 131825724, 131826922, 131830083; adenylate/nucleoside-diphosphate kinase: AK9.

Pyrimidine ribonucleotide biosynthesis, UMP => UDP/UTP,CDP/CTP (module M00052, complete in this genome)
1. UMP <=> UDP. ATP + UMP <=> ADP + UDP (R00158, EC 2.7.4.14). Catalysed by UMP-CMP kinase: CMPK1 (131809537); UMP-CMP kinase 2, mitochondrial: CMPK2 (131807423).
2. UDP <=> UTP. ATP + UDP <=> ADP + UTP (R00156, EC 2.7.4.6). Catalysed by nucleoside-diphosphate kinase: NME7, NME2, NME1, 131818580, NME4, NME3, NME6, 131825253, 131825724, 131826922, 131830083; adenylate/nucleoside-diphosphate kinase: AK9.
3. UTP => CTP. ATP + UTP + Ammonia <=> ADP + Orthophosphate + CTP (R00571, EC 6.3.4.2). Catalysed by CTP synthase: CTPS1 (131809431), CTPS2 (131821175). Alternatively: ATP + UTP + L-Glutamine + H2O <=> ADP + Orthophosphate + CTP + L-Glutamate (R00573, EC 6.3.4.2). Catalysed by CTP synthase: CTPS1, CTPS2.
4. CTP <=> CDP. ATP + CDP <=> ADP + CTP (R00570, EC 2.7.4.6). Catalysed by nucleoside-diphosphate kinase: NME7, NME2, NME1, 131818580, NME4, NME3, NME6, 131825253, 131825724, 131826922, 131830083; adenylate/nucleoside-diphosphate kinase: AK9.

Guanine ribonucleotide degradation, GMP => Urate (module M00959, complete in this genome)
1. GMP => Guanosine. GMP + H2O <=> Guanosine + Orthophosphate (R01227, EC 3.1.3.5). Catalysed by 5'-nucleotidase: NT5C1B, NT5C1A, NT5C, NT5M, NT5C2; 5'-nucleotidase: NT5E.
2. Guanosine <=> Guanine. Guanosine + Orthophosphate <=> Guanine + alpha-D-Ribose 1-phosphate (R02147, EC 2.4.2.1). Catalysed by purine-nucleoside phosphorylase: PNP; purine-nucleoside/S-methyl-5'-thioadenosine phosphorylase / adenosine deaminase: LACC1.
3. Guanine => Xanthine. Guanine + H2O <=> Xanthine + Ammonia (R01676, EC 3.5.4.3). Catalysed by guanine deaminase: GDA (131813255).
4. Xanthine => Urate. Reaction R02103 (XDH), as in step 7 of module M00958. Alternatively: Reaction R02107 (XDH), as in step 7 of module M00958.

Further reactions
  ADP => AMP. ADP + H2O <=> AMP + Orthophosphate (R00122, EC 3.6.1.5). Catalysed by apyrase: ENTPD8 (131812929), ENTPD3 (131824335), ENTPD1 (131828614).
  Adenine <=> AMP. AMP + Diphosphate <=> Adenine + 5-Phospho-alpha-D-ribose 1-diphosphate (R00190, EC 2.4.2.7). Catalysed by adenine phosphoribosyltransferase: APRT (131817430).
  Hypoxanthine => IMP. IMP + Diphosphate <=> Hypoxanthine + 5-Phospho-alpha-D-ribose 1-diphosphate (R01132, EC 2.4.2.8). Catalysed by hypoxanthine phosphoribosyltransferase: 131812296, HPRT1 (131821510).
  GDP => GMP. GDP + H2O <=> GMP + Orthophosphate (R00328, EC 3.6.1.5, 3.6.1.6). Catalysed by apyrase: ENTPD8, ENTPD3, ENTPD1; ectonucleoside triphosphate diphosphohydrolase 5/6: ENTPD6 (131808293), ENTPD5 (131836884); ectonucleoside triphosphate diphosphohydrolase 4: ENTPD4 (131834014).
  GMP => IMP. IMP + Ammonia + NADP+ <=> GMP + NADPH + H+ (R01134, EC 1.7.1.7). Catalysed by GMP reductase: GMPR (131834774), GMPR2 (131836391).
  Deoxyguanosine => dGMP. ATP + Deoxyguanosine <=> ADP + dGMP (R01967, EC 2.7.1.113). Catalysed by deoxycitidine/deoxyadenosine/deoxyguanosine kinase: DCK (131823349); deoxyguanosine kinase: DGUOK (131840314).
  dGMP => Deoxyguanosine. dGMP + H2O <=> Deoxyguanosine + Orthophosphate (R01968, EC 3.1.3.5, 3.1.3.89). Catalysed by 5'-nucleotidase: NT5C1B, NT5C1A, NT5C, NT5M, NT5C2; 5'-deoxynucleotidase: HDDC2 (131833836); 5'-nucleotidase: NT5E.
  Deoxyguanosine <=> Guanine. Deoxyguanosine + Orthophosphate <=> Guanine + 2-Deoxy-D-ribose 1-phosphate (R01969, EC 2.4.2.1). Catalysed by purine-nucleoside phosphorylase: PNP.
  Guanine => GMP. GMP + Diphosphate <=> Guanine + 5-Phospho-alpha-D-ribose 1-diphosphate (R01229, EC 2.4.2.8). Catalysed by hypoxanthine phosphoribosyltransferase: 131812296, HPRT1.
  dGMP <=> dGDP. ATP + dGMP <=> ADP + dGDP (R02090, EC 2.7.4.8). Catalysed by guanylate kinase: GUK1.
  CDP => CMP. CDP + H2O <=> CMP + Orthophosphate (R00514, EC 3.6.1.5). Catalysed by apyrase: ENTPD8, ENTPD3, ENTPD1.
  UMP => Uridine. UMP + H2O <=> Uridine + Orthophosphate (R00963, EC 3.1.3.5). Catalysed by 5'-nucleotidase: NT5C1B, NT5C1A, NT5C, NT5M, NT5C2; 5'-nucleotidase: NT5E.
  Uridine => UMP. ATP + Uridine <=> ADP + UMP (R00964, EC 2.7.1.48). Catalysed by uridine kinase: UCKL1 (131808050), UCK1 (131812272), UCK2 (131814496).
  Uridine => UMP. GTP + Uridine <=> GDP + UMP (R00968, EC 2.7.1.48). Catalysed by uridine kinase: UCKL1, UCK1, UCK2.
  Uridine <=> Uracil. Uridine + Orthophosphate <=> Uracil + alpha-D-Ribose 1-phosphate (R01876, EC 2.4.2.3). Catalysed by uridine phosphorylase: UPP1 (131829166).
  CMP => Cytidine. CMP + H2O <=> Cytidine + Orthophosphate (R00511, EC 3.1.3.5, 3.1.3.91). Catalysed by 5'-nucleotidase: NT5C1B, NT5C1A, NT5C, NT5M, NT5C2; 5'-nucleotidase: NT5E; 7-methylguanosine nucleotidase: NT5C3B (131816124), NT5C3A (131829599).
  Cytidine => CMP. ATP + Cytidine <=> ADP + CMP (R00513, EC 2.7.1.48). Catalysed by uridine kinase: UCKL1, UCK1, UCK2.
  CMP <=> CDP. ATP + CMP <=> ADP + CDP (R00512, EC 2.7.4.14). Catalysed by UMP-CMP kinase: CMPK1; UMP-CMP kinase 2, mitochondrial: CMPK2.
  Cytidine => CMP. GTP + Cytidine <=> GDP + CMP (R00517, EC 2.7.1.48). Catalysed by uridine kinase: UCKL1, UCK1, UCK2.
  Cytidine => Uridine. Cytidine + H2O <=> Uridine + Ammonia (R01878, EC 3.5.4.5). Catalysed by cytidine deaminase: CDA (131810416).
  dCTP => dCMP. dCTP + H2O <=> dCMP + Diphosphate (R01668, EC 3.6.1.12). Catalysed by dCTP diphosphatase: DCTPP1 (131819265).
  dCMP => dUMP. dCMP + H2O <=> dUMP + Ammonia (R01663, EC 3.5.4.12). Catalysed by dCMP deaminase: DCTD (131820498).
  dUMP => dUDP. ATP + dUMP <=> ADP + dUDP (R02098, EC 2.7.4.9). Catalysed by dTMP kinase: DTYMK.
  dUMP => Deoxyuridine. dUMP + H2O <=> Deoxyuridine + Orthophosphate (R02102, EC 3.1.3.5, 3.1.3.89). Catalysed by 5'-nucleotidase: NT5C1B, NT5C1A, NT5C, NT5M, NT5C2; 5'-deoxynucleotidase: HDDC2; 5'-nucleotidase: NT5E.
  Deoxyuridine => dUMP. ATP + Deoxyuridine <=> ADP + dUMP (R02099, EC 2.7.1.21). Catalysed by thymidine kinase: TK1 (131817067), TK2 (131817949).
  dCMP => Deoxycytidine. dCMP + H2O <=> Deoxycytidine + Orthophosphate (R01664, EC 3.1.3.5, 3.1.3.89). Catalysed by 5'-nucleotidase: NT5C1B, NT5C1A, NT5C, NT5M, NT5C2; 5'-deoxynucleotidase: HDDC2; 5'-nucleotidase: NT5E.
  Deoxycytidine => dCMP. ATP + Deoxycytidine <=> ADP + dCMP (R01666, EC 2.7.1.74). Catalysed by deoxycitidine/deoxyadenosine/deoxyguanosine kinase: DCK.
  dCMP <=> dCDP. ATP + dCMP <=> ADP + dCDP (R01665, EC 2.7.4.14). Catalysed by UMP-CMP kinase: CMPK1; UMP-CMP kinase 2, mitochondrial: CMPK2.
  Deoxycytidine => Deoxyuridine. Deoxycytidine + H2O <=> Deoxyuridine + Ammonia (R02485, EC 3.5.4.5). Catalysed by cytidine deaminase: CDA.
  dTMP => Thymidine. dTMP + H2O <=> Thymidine + Orthophosphate (R01569, EC 3.1.3.5, 3.1.3.89). Catalysed by 5'-nucleotidase: NT5C1B, NT5C1A, NT5C, NT5M, NT5C2; 5'-deoxynucleotidase: HDDC2; 5'-nucleotidase: NT5E.
  Thymidine => dTMP. ATP + Thymidine <=> ADP + dTMP (R01567, EC 2.7.1.21). Catalysed by thymidine kinase: TK1, TK2.
  dTDP => dTMP. dTDP + H2O <=> dTMP + Orthophosphate (R02092, EC 3.6.1.5). Catalysed by apyrase: ENTPD8, ENTPD3, ENTPD1.
  dTTP => dTDP. dTTP + H2O <=> dTDP + Orthophosphate (R02095, EC 3.6.1.5). Catalysed by apyrase: ENTPD8, ENTPD3, ENTPD1.
  dTTP => dTMP. dTTP + H2O <=> dTMP + Diphosphate (R11323, EC 3.6.1.9, 3.6.1.-). Catalysed by ectonucleotide pyrophosphatase/phosphodiesterase family member 1/3: ENPP1 (131833795), ENPP3 (131833797); putative bifunctional nucleoside triphosphate pyrophosphatase / methyltransferase: ASMTL (131822208).
  Adenosine <=> AMP. ATP + Adenosine <=> ADP + AMP (R00185, EC 2.7.1.20). Catalysed by adenosine kinase: ADK (131828807).
  Adenosine <=> Adenine. Adenosine + Orthophosphate <=> Adenine + alpha-D-Ribose 1-phosphate (R01561, EC 2.4.2.1). Catalysed by purine-nucleoside phosphorylase: PNP; purine-nucleoside/S-methyl-5'-thioadenosine phosphorylase / adenosine deaminase: LACC1.
  Xanthine => Xanthosine 5'-phosphate. Xanthosine 5'-phosphate + Diphosphate <=> Xanthine + 5-Phospho-alpha-D-ribose 1-diphosphate (R02142, EC 2.4.2.8). Catalysed by hypoxanthine phosphoribosyltransferase: 131812296, HPRT1.
  Xanthosine 5'-phosphate => Xanthosine. Xanthosine 5'-phosphate + H2O <=> Xanthosine + Orthophosphate (R02719, EC 3.1.3.5). Catalysed by 5'-nucleotidase: NT5C1B, NT5C1A, NT5C, NT5M, NT5C2; 5'-nucleotidase: NT5E.
  Xanthosine <=> Xanthine. Xanthosine + Orthophosphate <=> Xanthine + alpha-D-Ribose 1-phosphate (R02297, EC 2.4.2.1). Catalysed by purine-nucleoside phosphorylase: PNP.
  ATP => ADP. ATP + H2O <=> ADP + Orthophosphate (R00086, EC 3.6.1.15, 3.6.1.5, 3.6.1.-). Catalysed by adenosinetriphosphatase: ENTPD2 (131813073); apyrase: ENTPD8, ENTPD3, ENTPD1; nucleoside-triphosphatase: NTPCR (131829078).
  ATP => AMP. ATP + H2O <=> AMP + Diphosphate (R00087, EC 3.6.1.9). Catalysed by ectonucleotide pyrophosphatase/phosphodiesterase family member 1/3: ENPP1, ENPP3.
  GTP => GDP. GTP + H2O <=> GDP + Orthophosphate (R00335, EC 3.6.1.5). Catalysed by apyrase: ENTPD8, ENTPD3, ENTPD1.
  GTP => GMP. GTP + H2O <=> GMP + Diphosphate (R00426, EC 3.6.1.9). Catalysed by ectonucleotide pyrophosphatase/phosphodiesterase family member 1/3: ENPP1, ENPP3.
  UTP => UDP. UTP + H2O <=> UDP + Orthophosphate (R00159, EC 3.6.1.5). Catalysed by apyrase: ENTPD8, ENTPD3, ENTPD1.
  UTP => UMP. UTP + H2O <=> UMP + Diphosphate (R00662, EC 3.6.1.9, 3.6.1.-). Catalysed by ectonucleotide pyrophosphatase/phosphodiesterase family member 1/3: ENPP1, ENPP3; putative bifunctional nucleoside triphosphate pyrophosphatase / methyltransferase: ASMTL.
  CTP => CMP. CTP + H2O <=> CMP + Diphosphate (R00515, EC 3.6.1.9, 3.6.1.-). Catalysed by ectonucleotide pyrophosphatase/phosphodiesterase family member 1/3: ENPP1, ENPP3; putative bifunctional nucleoside triphosphate pyrophosphatase / methyltransferase: ASMTL.
  CTP => CDP. CTP + H2O <=> CDP + Orthophosphate (R00569, EC 3.6.1.5). Catalysed by apyrase: ENTPD8, ENTPD3, ENTPD1.
  XTP => Xanthosine 5'-phosphate. XTP + H2O <=> Xanthosine 5'-phosphate + Diphosphate (R02720, EC 3.6.1.66). Catalysed by XTP/dITP diphosphohydrolase: ITPA (131807978).
  dIDP <=> dITP. ATP + dIDP <=> ADP + dITP (R03530, EC 2.7.4.6). Catalysed by nucleoside-diphosphate kinase: NME7, NME2, NME1, 131818580, NME4, NME3, NME6, 131825253, 131825724, 131826922, 131830083; adenylate/nucleoside-diphosphate kinase: AK9.
  dITP => 2'-Deoxyinosine 5'-phosphate. dITP + H2O <=> 2'-Deoxyinosine 5'-phosphate + Diphosphate (R03531, EC 3.6.1.66). Catalysed by XTP/dITP diphosphohydrolase: ITPA.
  2'-Deoxyinosine 5'-phosphate => Deoxyinosine. 2'-Deoxyinosine 5'-phosphate + H2O <=> Deoxyinosine + Orthophosphate (R12958, EC 3.1.3.5, 3.1.3.89). Catalysed by 5'-nucleotidase: NT5C1B, NT5C1A, NT5C, NT5M, NT5C2; 5'-deoxynucleotidase: HDDC2; 5'-nucleotidase: NT5E.
  Deoxyinosine <=> Hypoxanthine. Deoxyinosine + Orthophosphate <=> Hypoxanthine + 2-Deoxy-D-ribose 1-phosphate (R02748, EC 2.4.2.1). Catalysed by purine-nucleoside phosphorylase: PNP.
  dIDP => 2'-Deoxyinosine 5'-phosphate. dIDP + H2O <=> 2'-Deoxyinosine 5'-phosphate + Orthophosphate (R10235, EC 3.6.1.64). Catalysed by U8 snoRNA-decapping enzyme: NUDT16 (131824540).
  ITP => IDP. ITP + H2O <=> IDP + Orthophosphate (R00719, EC 3.6.1.5). Catalysed by apyrase: ENTPD8, ENTPD3, ENTPD1.
  IDP <=> ITP. ATP + IDP <=> ADP + ITP (R00722, EC 2.7.4.6). Catalysed by nucleoside-diphosphate kinase: NME7, NME2, NME1, 131818580, NME4, NME3, NME6, 131825253, 131825724, 131826922, 131830083; adenylate/nucleoside-diphosphate kinase: AK9.
  IDP => IMP. IDP + H2O <=> IMP + Orthophosphate (R00961, EC 3.6.1.5, 3.6.1.6, 3.6.1.64). Catalysed by apyrase: ENTPD8, ENTPD3, ENTPD1; ectonucleoside triphosphate diphosphohydrolase 5/6: ENTPD6, ENTPD5; ectonucleoside triphosphate diphosphohydrolase 4: ENTPD4; U8 snoRNA-decapping enzyme: NUDT16.
  dAMP <=> dADP. ATP + dAMP <=> ADP + dADP (R01547, EC 2.7.4.3). Catalysed by adenylate kinase: AK4, AK2, AK5, AK1, AK8, 131823382, AK7; adenylate kinase: 131815272, AK6; adenylate/nucleoside-diphosphate kinase: AK9.
  dAMP => Deoxyadenosine. dAMP + H2O <=> Deoxyadenosine + Orthophosphate (R02088, EC 3.1.3.5, 3.1.3.89). Catalysed by 5'-nucleotidase: NT5C1B, NT5C1A, NT5C, NT5M, NT5C2; 5'-deoxynucleotidase: HDDC2; 5'-nucleotidase: NT5E.
  Deoxyadenosine => dAMP. ATP + Deoxyadenosine <=> ADP + dAMP (R02089, EC 2.7.1.76). Catalysed by deoxycitidine/deoxyadenosine/deoxyguanosine kinase: DCK.
  Deoxyadenosine => Deoxyinosine. Deoxyadenosine + H2O <=> Deoxyinosine + Ammonia (R02556, EC 3.5.4.4). Catalysed by adenosine deaminase: ADA; adenosine deaminase CECR1: ADA2.
  Deoxyadenosine <=> Adenine. Deoxyadenosine + Orthophosphate <=> Adenine + 2-Deoxy-D-ribose 1-phosphate (R02557, EC 2.4.2.1). Catalysed by purine-nucleoside phosphorylase: PNP.

Modules complete in this genome
  Adenine ribonucleotide biosynthesis, IMP => ADP,ATP (M00049)
  Guanine ribonucleotide biosynthesis, IMP => GDP,GTP (M00050)
  Pyrimidine ribonucleotide biosynthesis, UMP => UDP/UTP,CDP/CTP (M00052)
  Deoxyribonucleotide biosynthesis, ADP/GDP/CDP/UDP => dATP/dGTP/dCTP/dUTP (M00053)
  Pyrimidine deoxyribonucleotide biosynthesis, UDP => dTTP (M00938)
  Guanine ribonucleotide degradation, GMP => Urate (M00959)
  Adenine ribonucleotide degradation, AMP => Urate (M00958)
